One subsystem of 1382926.3 (emmamglass/Bacterial_Pathogens_GENRE_Database), a genome-scale metabolic model of Helicobacter pylori oki828: 5 reactions and 4 genes.
The model file names no subsystems; reactions are grouped by the subsystem or pathway that their identifiers have in BiGG, VMH, KEGG or MetaCyc, so a group may be only a fragment of its pathway.
The model names genes by KEGG entries, such as dds:Ddes_2045. These are probably homologs, not this organism's own genes.

1. beta-D-Glucose 1-phosphate 1,6-phosphomutase, EC 5.4.2.6
   beta-D-Glucose 1-phosphate <-> beta-D-Glucose 6-phosphate  (cytosol)
   Genes: dds:Ddes_2045

2. UDP glucuronic epimerase, EC 5.1.3.6
   UDPglucuronate <-> UDPgalacturonate  (cytosol)
   Genes: deo:CAY53_10930

3. Maltose-6'-phosphate 6-phosphoglucohydrolase, EC 3.2.1.122
   maltose-6-phosphate + H2O <-> ALPHA-D-GLUCOSE + 6-O-phosphonato-alpha-D-glucopyranose  (cytosol)
   Genes: elp:P12B_c3817

4. Alpha,Alpha-Trehalose-6-Phosphate Phosphoglucohydrolase, EC 3.2.1.122
   Trehalose 6-phosphate + H2O <-> ALPHA-D-GLUCOSE + 6-O-phosphonato-alpha-D-glucopyranose  (cytosol)
   Genes: elp:P12B_c3817

5. UDP-glucose:glycogen 4-alpha-D-glucosyltransferase, EC 2.4.1.11, 2.4.1.12, 2.4.1.168
   UDP -> UDP-glucose  (cytosol)
   Genes: slac:SKTS_32390

Subsystem: Starch and sucrose metabolism